Tyrosine, Tryptophan, and Phenylalanine Metabolism in an organism or community that the file does not name
Subsystem of m.smithii (franciscozorrilla/Chalmers-iGEM2018), a genome-scale metabolic model of an organism or community that the file does not name. It holds 4 reactions.
The model file names no subsystems; reactions are grouped by the subsystem or pathway that their identifiers have in BiGG, VMH, KEGG or MetaCyc, so a group may be only a fragment of its pathway.

1. fructose-bisphosphate oxidase
   D-Fructose 1,6-bisphosphate + NAD+ => H+ + NADH + 4-ketofructose 1,6-bisphosphate  (c_msi)

2. 4-ketofructose 1,6-bisphosphate phosphatase
   4-ketofructose 1,6-bisphosphate => Phosphate + 4,5-diketo-6-deoxyfructose 1-phosphate  (c_msi)

3. 6-deoxy-5-ketofructose 1-phosphate synthase
   H+ + NADH + 4,5-diketo-6-deoxyfructose 1-phosphate => NAD+ + 6-deoxy-5-ketofructose 1-phosphate  (c_msi)

4. 6-deoxy-5-ketofructose 1-phosphate reductase
   H+ + NADH + 6-deoxy-5-ketofructose 1-phosphate <=> 6-deoxy-5-ketomannitol 1-phosphate + NAD+  (c_msi)